Calvin-Benson cycle, pentose phosphate pathway in Arabidopsis thaliana
Subsystem of Arnold2014_WT_Cntl_Loopless_Cyclic (HAHerrmann/FluxSamplingCol0Fum2), a genome-scale metabolic model of Arabidopsis thaliana. It holds 4 reactions and 6 genes.

1. F6P transketolase (FTK_h), EC 2.2.1.1
   Fructose 6-phosphate + Glyceraldehyde 3-phosphate <-> Erythrose 4-phosphate + Xylulose 5-phosphate  (chloroplast)
   Genes: 2*(AT3G60750 or AT2G45290)

2. S7P transketolase (STK_h), EC 2.2.1.1
   Sedoheptulose 7-phosphate + Glyceraldehyde 3-phosphate <-> Xylulose 5-phosphate + Ribose 5-phosphate  (chloroplast)
   Genes: 2*(AT3G60750 or AT2G45290)

3. R5P isomerase (R5PI_h), EC 5.3.1.6
   Ribose 5-phosphate <-> Ribulose 5-phosphate  (chloroplast)
   Genes: 2*(EMB3119 [AT3G04790])

4. Ru5P epimerase (Ru5PE_h), EC 5.1.3.1
   Xylulose 5-phosphate <-> Ribulose 5-phosphate  (chloroplast)
   Genes: 8*(RPE [AT5G61410])

Genes: 2*, AT3G60750, AT2G45290, 8*, RPE, EMB3119